One subsystem of Eubacterium_rectale_M104_1_fna_assembly_RAST_fbamodel_SEED_model (hzauzqy/Exogenous-Nutrients), a genome-scale metabolic model of an organism or community that the file does not name: 3 reactions and 3 genes.
The model file names no subsystems; reactions are grouped by the subsystem or pathway that their identifiers have in BiGG, VMH, KEGG or MetaCyc, so a group may be only a fragment of its pathway.

1. UDP-N-acetylmuramate:L-alanine ligase (ADP-forming), EC 6.3.2.8
   ATP + L-Alanine + UDP-MurNAc => H+ + ADP + Phosphate + UDP-N-acetylmuramoyl-L-alanine  (cytosol_0)
   Genes: COBRAProtein477 [Eubacterium_rectale_M104_1.fna_assembly.RAST.CDS.2582]

2. UDP-N-acetylmuramoyl-L-alanine:D-glutamate ligase(ADP-forming), EC 6.3.2.9
   ATP + UDP-N-acetylmuramoyl-L-alanine + D-Glutamate => H+ + ADP + Phosphate + UDP-N-acetylmuramoyl-L-alanyl-D-glutamate  (cytosol_0)
   Genes: COBRAProtein614 [Eubacterium_rectale_M104_1.fna_assembly.RAST.CDS.3158]

3. glutamate racemase, EC 5.1.1.3
   L-Glutamate <=> D-Glutamate  (cytosol_0)
   Genes: COBRAProtein621 [Eubacterium_rectale_M104_1.fna_assembly.RAST.CDS.2375]

Genes: COBRAProtein477, COBRAProtein614, COBRAProtein621

Subsystem: D-Glutamine and D-glutamate metabolism